iAN1128_sucrose (SBGlab/PROMICON): Terpenoid backbone biosynthesis
Organism: an organism or community that the file does not name
14 reactions and 10 genes.
The model file names no subsystems; reactions are grouped by the subsystem or pathway that their identifiers have in BiGG, VMH, KEGG or MetaCyc, so a group may be only a fragment of its pathway.

reaction | equation | compartment | EC | gene rule | PMID
1-Deoxy-D-xylulose-5-phosphate isomeroreductase | NADP + 2-C-Methyl-D-erythritol4-phosphate <-> NADPH + 1-Deoxy-D-xylulose5-phosphate + H | cytosol | - | RPA2916 | -
CTP 2-C-Methyl-D-erythritol 4-phosphate cytidylyltransferase | CTP + 2-C-Methyl-D-erythritol4-phosphate + H <-> Diphosphate + 4-(Cytidine5'-diphospho)-2-C-methyl-D-erythritol | cytosol | - | RPA2590 | -
ATP 4-(Cytidine 5-diphospho)-2-C-methyl-D-erythritol | ATP + 4-(Cytidine5'-diphospho)-2-C-methyl-D-erythritol <-> ADP + 2-Phospho-4-(cytidine5'-diphospho)-2-C-methyl-D-erythritol | cytosol | - | RPA1039 | -
2-Phospho-4-(cytidine 5-diphospho)-2-C-methyl-D-erythritol | 2-Phospho-4-(cytidine5'-diphospho)-2-C-methyl-D-erythritol <-> CMP + 2-C-Methyl-D-erythritol2,4-cyclodiphosphate + H | cytosol | - | RPA2590 | -
MECDPDH | 2 Reduced ferredoxin + 2-C-Methyl-D-erythritol2,4-cyclodiphosphate + H -> 2 Oxidized ferredoxin + 1-Hydroxy-2-methyl-2-butenyl4-diphosphate + H2O | cytosol | - | RPA0519 | -
isopentenyl-diphosphateNAD(P)+ oxidoreductase | NADPH + 1-Hydroxy-2-methyl-2-butenyl4-diphosphate + H -> NADP + Isopentenyldiphosphate + H2O | cytosol | - | RPA3734 or RPA4271 | -
trans,trans-Farnesyl-diphosphateisopentenyl-diphosphate | Isopentenyldiphosphate + trans,trans-Farnesyldiphosphate + H -> Diphosphate + trans,trans,cis-Geranylgeranyldiphosphate | cytosol | - | RPA1519 | -
geranylgeranyl reductase | 3 NADPH + trans,trans,cis-Geranylgeranyldiphosphate + 3 H -> 3 NADP + Phytyldiphosphate | cytosol | - | RPA1532 | -
di-trans,poly-cis-Decaprenyl-diphosphateisopentenyl-diphosphate | 7 Isopentenyldiphosphate + trans,trans,cis-Geranylgeranyldiphosphate -> 7 Diphosphate + di-trans,poly-cis-Undecaprenyldiphosphate + H | cytosol | - | RPA2918 | -
Geranyl-diphosphateisopentenyl-diphosphate geranyltrans-transferase | Isopentenyldiphosphate + Geranyldiphosphate -> Diphosphate + trans,trans-Farnesyldiphosphate | cytosol | - | RPA0524 or RPA1519 | -
Dimethylallyl-diphosphateisopentenyl-diphosphate | Isopentenyldiphosphate + Dimethylallyldiphosphate -> Diphosphate + Geranyldiphosphate | cytosol | - | RPA0524 or RPA1519 | -
dimethyallyl diphosphateNADP+ oxidoreductase | NADPH + 1-Hydroxy-2-methyl-2-butenyl4-diphosphate + H -> NADP + Dimethylallyldiphosphate + H2O | cytosol | - | RPA3734 or RPA4271 | -
1-hydroxy-2-methyl-2-(E)-butenyl 4-diphosphate reductase (dmpp) | NADH + 1-Hydroxy-2-methyl-2-butenyl4-diphosphate + H -> NAD + Dimethylallyldiphosphate + H2O | cytosol | - | RPA3734 or RPA4271 | -
1-hydroxy-2-methyl-2-(E)-butenyl 4-diphosphate reductase (ipdp) | NADH + 1-Hydroxy-2-methyl-2-butenyl4-diphosphate + H -> NAD + Isopentenyldiphosphate + H2O | cytosol | - | RPA3734 or RPA4271 | -